A KEGG organism pathway
Organism: Leisingera sp. M523 (Prokaryotes > Bacteria > Alphaproteobacteria > Leisingera)
Derived from the reference map by orthology, which does not show that the pathway is active here.

Reaction sequence 1 (genes listed for only part of it)
Step 1: D-Ribulose 5-phosphate <=> D-Arabinose 5-phosphate. D-Arabinose 5-phosphate <=> D-Ribulose 5-phosphate (R01530, EC 5.3.1.13). Catalysed by arabinose-5-phosphate isomerase: K3557_19170.
Step 2: D-Arabinose 5-phosphate => 3-Deoxy-D-manno-octulosonate 8-phosphate. 3-Deoxy-D-manno-octulosonate 8-phosphate + Orthophosphate <=> Phosphoenolpyruvate + D-Arabinose 5-phosphate + H2O (R03254, EC 2.5.1.55). Catalysed by 2-dehydro-3-deoxyphosphooctonate aldolase (KDO 8-P synthase): kdsA (K3557_04445).
Step 3: 3-Deoxy-D-manno-octulosonate 8-phosphate => 3-Deoxy-D-manno-octulosonate. Reaction R03350. No gene is listed for this step.
Step 4: 3-Deoxy-D-manno-octulosonate => CMP-3-deoxy-D-manno-octulosonate. CTP + 3-Deoxy-D-manno-octulosonate <=> Diphosphate + CMP-3-deoxy-D-manno-octulosonate (R03351, EC 2.7.7.38). Catalysed by 3-deoxy-manno-octulosonate cytidylyltransferase (CMP-KDO synthetase): K3557_19110.

Further reactions
  D-Glucose 1-phosphate <=> UDP-glucose. UTP + D-Glucose 1-phosphate <=> Diphosphate + UDP-glucose (R00289, EC 2.7.7.9). Catalysed by UTP--glucose-1-phosphate uridylyltransferase: galU (K3557_19115).
  N-Acetyl-alpha-D-glucosamine 1-phosphate => UDP-N-acetyl-alpha-D-glucosamine. UTP + N-Acetyl-alpha-D-glucosamine 1-phosphate <=> Diphosphate + UDP-N-acetyl-alpha-D-glucosamine (R00416, EC 2.7.7.23). Catalysed by bifunctional UDP-N-acetylglucosamine pyrophosphorylase / glucosamine-1-phosphate N-acetyltransferase: glmU (K3557_11500).

This pathway is O-Antigen nucleotide sugar biosynthesis - Leisingera sp. M523.
KEGG pathway leim00541
Class: Metabolism > Glycan biosynthesis and metabolism
